One subsystem of Pichia stipitis (ModelSEED/ModelSEEDDatabase), a genome-scale metabolic model of Scheffersomyces stipitis: 26 reactions.

reaction | equation | compartment | EC | gene rule | PMID
L-aspartate:oxygen oxidoreductase | Oxygen + L-Aspartate => H2O2 + Iminoaspartate | c | - | - | -
glycerone phosphate:iminosuccinate alkyltransferase (cyclizing) | Glycerone phosphate + Iminoaspartate => 2 H2O + Orthophosphate + Pyridine-2,3-dicarboxylate | c | - | - | -
Nicotinate-nucleotide:pyrophosphate phosphoribosyltransferase | 5-Phospho-alpha-D-ribose 1-diphosphate + Pyridine-2,3-dicarboxylate => Diphosphate + CO2 + Nicotinate D-ribonucleotide | c | - | - | -
ATP:nicotinamide-nucleotide adenylyltransferase | ATP + Nicotinate D-ribonucleotide => Diphosphate + Deamino-NAD+ | c | - | - | -
Deamido-NAD+:L-glutamine amido-ligase (AMP-forming) | ATP + H2O + L-Glutamine + Deamino-NAD+ => NAD+ + Diphosphate + AMP + L-Glutamate | c | - | - | -
Nicotinate D-ribonucleoside:orthophosphate ribosyltransferase | Orthophosphate + Nicotinate D-ribonucleoside <=> H+ + alpha-D-Ribose 1-phosphate + Nicotinate | c | - | - | -
Nicotinate D-ribonucleotide:diphosphate phosphoribosyltransferase | 5-Phospho-alpha-D-ribose 1-diphosphate + Nicotinate => Diphosphate + Nicotinate D-ribonucleotide | c | - | - | -
Nicotinamide amidohydrolase | H2O + Nicotinamide <=> NH3 + Nicotinate | c | - | - | -
Transferring phosphorus-containing groups | ATP + Nicotinate D-ribonucleoside => ADP + Nicotinate D-ribonucleotide | c | - | - | -
Transferases | ATP + Nicotinate D-ribonucleoside => ADP + Nicotinate D-ribonucleotide | c | - | - | -
Transferring phosphorus-containing groups | ATP + Nicotinate D-ribonucleoside => ADP + Nicotinate D-ribonucleotide | m | - | - | -
ATP:nicotinamide-nucleotide adenylyltransferase | ATP + Nicotinate D-ribonucleotide => Diphosphate + Deamino-NAD+ | m | - | - | -
Deamido-NAD+:L-glutamine amido-ligase (AMP-forming) | ATP + H2O + L-Glutamine + Deamino-NAD+ => NAD+ + Diphosphate + L-Glutamate + AMP | m | - | - | -
Transferases | ATP + Nicotinate D-ribonucleoside => ADP + Nicotinate D-ribonucleotide | m | - | - | -
ATP:NAD+ 2'-phosphotransferase | ATP + NAD+ => ADP + NADP+ | c | - | - | -
ATP:NAD+ 2'-phosphotransferase | NAD+ + ATP => ADP + NADP+ | m | - | - | -
ATP:NADH 2'-phosphotransferase | NADH + ATP => ADP + NADPH | m | - | - | -
NADP+ 2'-phosphohydrolase | H2O + NADP+ => Orthophosphate + NAD+ | c | - | - | -
NAD+ glycohydrolase | H2O + NAD+ <=> ADP-ribose + Nicotinamide | c | - | - | -
Nicotinamide amidohydrolase | H2O + Nicotinamide <=> NH3 + Nicotinate | m | - | - | -
Nicotinate D-ribonucleotide:diphosphate phosphoribosyltransferase | Nicotinate + 5-Phospho-alpha-D-ribose 1-diphosphate => Diphosphate + Nicotinate D-ribonucleotide | m | - | - | -
NAD+ phosphohydrolase | NAD+ + H2O => AMP + Nicotinamide D-ribonucleotide | m | - | - | -
ATP:nicotinamide-nucleotide adenylyltransferase | ATP + Nicotinamide D-ribonucleotide => NAD+ + Diphosphate | m | - | - | -
NAD+ phosphohydrolase | H2O + NAD+ => AMP + Nicotinamide D-ribonucleotide | c | - | - | -
ATP:nicotinamide-nucleotide adenylyltransferase | ATP + Nicotinamide D-ribonucleotide => NAD+ + Diphosphate | c | - | - | -
ATP:nicotinamide-nucleotide adenylyltransferase | ATP + Nicotinamide D-ribonucleotide => NAD+ + Diphosphate | c | - | - | -

Subsystem: Nicotinate and nicotinamide metabolism